pyruvate fermentation to acetate II in an organism or community that the file does not name
Subsystem of output_orthofinder_from_UTI89 (PaulineGHG/aucomana), a genome-scale metabolic model of an organism or community that the file does not name. It holds 3 reactions and 6 genes.

1. acetate kinase (ACETATEKIN-RXN)
   ATP + acetate <=> ADP + acetyl phosphate  (cytosol)
   Genes: (ECIAI1_3264) or (ECIAI1_2371)

2. phosphate acetyltransferase (PHOSACETYLTRANS-RXN)
   phosphate + acetyl-CoA <=> acetyl phosphate + CoA  (cytosol)
   Genes: (ECIAI1_2506) or (ECIAI1_2372)

3. pyruvate dehydrogenase (PYRUVDEH-RXN)
   pyruvate + CoA + NAD+ => acetyl-CoA + CO2 + NADH  (cytosol)
   Genes: (ECIAI1_0911) or (ECIAI1_0113)

Genes: ECIAI1_3264, ECIAI1_2371, ECIAI1_2506, ECIAI1_2372, ECIAI1_0911, ECIAI1_0113